2026092.4 (emmamglass/bacterialvaginosis_interactions): Alanine, aspartate and glutamate metabolism
Organism: Bifidobacteriaceae bacterium GH005
11 reactions and 15 genes.
The model file names no subsystems; reactions are grouped by the subsystem or pathway that their identifiers have in BiGG, VMH, KEGG or MetaCyc, so a group may be only a fragment of its pathway.
The model names genes by KEGG entries, such as gva:HMPREF0424_0465. These are probably homologs, not this organism's own genes.

- L-Aspartate <-> D-Aspartate in the cytosol. Aspartate Racemase (EC 5.1.1.13), encoded by gva:HMPREF0424_0465.
- Citrulline + ATP + L-Aspartate -> L-Argininosuccinate + PPi + AMP + 2 H+ in the cytosol. ARGSS (EC 6.3.4.5), encoded by gva:HMPREF0424_0674.
- L-Argininosuccinate <-> L-Arginine + Fumarate in the cytosol. 2-(Nomega-L-arginino)succinate arginine-lyase (fumarate-forming) (EC 4.3.2.1), encoded by gva:HMPREF0424_0675.
- 2 L-Glutamate + NADP <-> 2-Oxoglutarate + L-Glutamine + NADPH + H+ in the cytosol. GOGAT (EC 1.4.1.13), encoded by dms:E8L03_11935 or mcg:GL4_3123.
- H2O + NADP + L-Glutamate <-> NH3 + NADPH + 2-Oxoglutarate + H+ in the cytosol. Glutamate Dehydrogenase 2 (EC 1.4.1.3, 1.4.1.4), encoded by dms:E8L03_11935 or mcg:GL4_3123.
- 2-Oxoglutarate + L-Alanine <-> Pyruvate + L-Glutamate in the cytosol. ALT (EC 2.6.1.2), encoded by gva:HMPREF0424_0819 or gva:HMPREF0424_1311.
- ATP + NH3 + L-Glutamate -> ADP + Phosphate + L-Glutamine + H+ in the cytosol. Glutamate-Ammonia Ligase (EC 6.3.1.2), encoded by gva:HMPREF0424_1112 or gva:HMPREF0424_1140.
- H2O + L-Glutamine -> NH3 + L-Glutamate in the cytosol. GLUN (EC 3.5.1.2, 3.5.1.38, 6.3.5.4), encoded by gva:HMPREF0424_0917 or haxi:HAALTHF_04080n or gva:HMPREF0424_0918.
- 2-Oxoglutarate + L-Aspartate <-> L-Glutamate + Oxaloacetate in the cytosol. 2-oxoglutarate-glutamate aminotransferase (EC 2.6.1.1), encoded by gva:HMPREF0424_1220.
- L-Glutamine + D-fructose-6-phosphate <-> L-Glutamate + D-Glucosamine phosphate in the cytosol. Glucosamine--Fructose-6-Phosphate Aminotransferase (Isomerizing) (EC 2.6.1.16), encoded by gva:HMPREF0424_1065.
- H2O + ATP + L-Aspartate + L-Glutamine -> L-Asparagine + PPi + AMP + L-Glutamate + 2 H+ in the cytosol. AS (EC 6.3.5.4), encoded by gva:HMPREF0424_0474.